Pyrimidine metabolism in an organism or community that the file does not name
Subsystem of bin3.fa_assembly.RAST.mdl (vicru93/Community-scale-metabolic-modelling-in-AD), a genome-scale metabolic model of an organism or community that the file does not name. It holds 31 reactions and 49 genes.
The model file names no subsystems; reactions are grouped by the subsystem or pathway that their identifiers have in BiGG, VMH, KEGG or MetaCyc, so a group may be only a fragment of its pathway.

1. ATP:CMP phosphotransferase, EC 2.7.4.14, 2.7.4.25
   ATP + CMP + H+ ⇌ ADP + CDP  (cytosol)
   Genes: bin3.fa_assembly.RAST.CDS.1395 and bin3.fa_assembly.RAST.CDS.1395_mRNA

2. ATP:CDP phosphotransferase, EC 2.7.4.6
   ATP + CDP ⇌ ADP + CTP  (cytosol)
   Genes: bin3.fa_assembly.RAST.CDS.246 and bin3.fa_assembly.RAST.CDS.246_mRNA

3. 2'-Deoxyuridine 5'-triphosphate:oxydized-thioredoxin 2'-oxidoreductase, EC 1.17.4.2
   CTP + trdrd → H2O + dCTP + trdox  (cytosol)
   Genes: bin3.fa_assembly.RAST.CDS.717_mRNA and bin3.fa_assembly.RAST.CDS.717

4. ATP:dCDP phosphotransferase, EC 2.7.4.6
   ATP + dCDP ⇌ ADP + dCTP  (cytosol)
   Genes: bin3.fa_assembly.RAST.CDS.246 and bin3.fa_assembly.RAST.CDS.246_mRNA

5. NADPH:oxidized-thioredoxin oxidoreductase, EC 1.6.4.5, 1.8.1.9
   NADPH + H+ + trdox ⇌ NADP + trdrd  (cytosol)
   Genes: bin3.fa_assembly.RAST.CDS.2487 and bin3.fa_assembly.RAST.CDS.2487_mRNA

6. 2'-Deoxyuridine 5'-triphosphate:oxydized-thioredoxin 2'-oxidoreductase, EC 1.17.4.2
   UTP + trdrd → H2O + dUTP + trdox  (cytosol)
   Genes: bin3.fa_assembly.RAST.CDS.717_mRNA and bin3.fa_assembly.RAST.CDS.717

7. ATP:dUDP phosphotransferase, EC 2.7.4.6
   ATP + dUDP ⇌ ADP + dUTP  (cytosol)
   Genes: bin3.fa_assembly.RAST.CDS.246 and bin3.fa_assembly.RAST.CDS.246_mRNA

8. dUTP nucleotidohydrolase, EC 3.6.1.23, 3.6.1.19
   H2O + dUTP → PPi + 2 H+ + dUMP  (cytosol)
   Genes: bin3.fa_assembly.RAST.CDS.1721 and bin3.fa_assembly.RAST.CDS.1721_mRNA

9. ATP:dUMP phosphotransferase, EC 2.7.4.4, 2.7.4.9
   ATP + H+ + dUMP ⇌ ADP + dUDP  (cytosol)
   Genes: bin3.fa_assembly.RAST.CDS.114 and bin3.fa_assembly.RAST.CDS.114_mRNA

10. 2'-Deoxyuridine 5'-monophosphate phosphohydrolase, EC 3.1.3.5
   H2O + dUMP → Phosphate + Deoxyuridine  (cytosol)
   Genes: (bin3.fa_assembly.RAST.CDS.1912_mRNA and bin3.fa_assembly.RAST.CDS.1912) or (bin3.fa_assembly.RAST.CDS.707_mRNA and bin3.fa_assembly.RAST.CDS.707)

11. 5,10-Methylenetetrahydrofolate:dUMP C-methyltransferase, EC 2.1.1.45
   5-10-Methylenetetrahydrofolate + dUMP → dTMP + Dihydrofolate  (cytosol)
   Genes: bin3.fa_assembly.RAST.CDS.2714 and bin3.fa_assembly.RAST.CDS.3794_mRNA and bin3.fa_assembly.RAST.CDS.3794 and bin3.fa_assembly.RAST.CDS.2714_mRNA

12. Thymidylate 5'-phosphohydrolase, EC 3.1.3.5, 3.1.3.35
   H2O + dTMP → Phosphate + Thymidine  (cytosol)
   Genes: (bin3.fa_assembly.RAST.CDS.1912_mRNA and bin3.fa_assembly.RAST.CDS.1912) or (bin3.fa_assembly.RAST.CDS.707_mRNA and bin3.fa_assembly.RAST.CDS.707)

13. ATP:dTMP phosphotransferase, EC 2.7.4.12, 2.7.4.13, 2.7.4.9
   ATP + H+ + dTMP ⇌ ADP + dTDP  (cytosol)
   Genes: bin3.fa_assembly.RAST.CDS.114 and bin3.fa_assembly.RAST.CDS.114_mRNA

14. ATP:dTDP phosphotransferase, EC 2.7.4.6
   ATP + dTDP ⇌ ADP + TTP  (cytosol)
   Genes: bin3.fa_assembly.RAST.CDS.246 and bin3.fa_assembly.RAST.CDS.246_mRNA

15. ATP:2'-deoxy-5-hydroxymethylcytidine-5'-diphosphate phosphotransferase, EC 2.7.4.6
   ATP + 2'-Deoxy-5-hydroxymethylcytidine-5'-diphosphate → ADP + 2'-Deoxy-5-hydroxymethylcytidine-5'-triphosphate  (cytosol)
   Genes: bin3.fa_assembly.RAST.CDS.246 and bin3.fa_assembly.RAST.CDS.246_mRNA

16. ATP:dCMP phosphotransferase, EC 2.7.4.14, 2.7.4.25
   ATP + H+ + dCMP ⇌ ADP + dCDP  (cytosol)
   Genes: bin3.fa_assembly.RAST.CDS.1395 and bin3.fa_assembly.RAST.CDS.1395_mRNA

17. 2'-Deoxycytidine 5'-monophosphate phosphohydrolase, EC 3.1.3.-, 3.1.3.5
   H2O + dCMP → Phosphate + Deoxycytidine  (cytosol)
   Genes: (bin3.fa_assembly.RAST.CDS.1912_mRNA and bin3.fa_assembly.RAST.CDS.1912) or (bin3.fa_assembly.RAST.CDS.707_mRNA and bin3.fa_assembly.RAST.CDS.707)

18. dCMP aminohydrolase, EC 3.5.4.12
   H2O + H+ + dCMP → NH3 + dUMP  (cytosol)
   Genes: bin3.fa_assembly.RAST.CDS.1546 and bin3.fa_assembly.RAST.CDS.1546_mRNA

19. (S)-Dihydroorotate amidohydrolase, EC 3.5.2.3
   H2O + S-Dihydroorotate ⇌ H+ + N-Carbamoyl-L-aspartate  (cytosol)
   Genes: bin3.fa_assembly.RAST.CDS.323 and bin3.fa_assembly.RAST.CDS.323_mRNA

20. Cytidine-5'-monophosphate phosphohydrolase, EC 3.1.3.5, 3.1.3.91
   H2O + CMP → Phosphate + Cytidine  (cytosol)
   Genes: (bin3.fa_assembly.RAST.CDS.1912_mRNA and bin3.fa_assembly.RAST.CDS.1912) or (bin3.fa_assembly.RAST.CDS.707_mRNA and bin3.fa_assembly.RAST.CDS.707)

21. P1,P4-bis(5'-uridyl)-tetraphosphate uridylohydrolase, EC 3.6.1.17
   H2O + UppppU → UTP + H+ + UMP  (cytosol)
   Genes: bin3.fa_assembly.RAST.CDS.386 and bin3.fa_assembly.RAST.CDS.386_mRNA

22. UTP:L-glutamine amido-ligase (ADP-forming), EC 6.3.4.2
   H2O + ATP + L-Glutamine + UTP → ADP + Phosphate + L-Glutamate + CTP + 2 H+  (cytosol)
   Genes: bin3.fa_assembly.RAST.CDS.877_mRNA and bin3.fa_assembly.RAST.CDS.877

23. UTP:ammonia ligase(ADP-forming), EC 6.3.4.2
   ATP + NH3 + UTP → ADP + Phosphate + CTP + 2 H+  (cytosol)
   Genes: bin3.fa_assembly.RAST.CDS.877_mRNA and bin3.fa_assembly.RAST.CDS.877

24. ATP:UDP phosphotransferase, EC 2.7.4.6
   ATP + UDP ⇌ ADP + UTP  (cytosol)
   Genes: bin3.fa_assembly.RAST.CDS.246 and bin3.fa_assembly.RAST.CDS.246_mRNA

25. Uridine 5'-monophosphate phosphohydrolase, EC 3.1.3.5
   H2O + UMP → Phosphate + Uridine  (cytosol)
   Genes: (bin3.fa_assembly.RAST.CDS.1912_mRNA and bin3.fa_assembly.RAST.CDS.1912) or (bin3.fa_assembly.RAST.CDS.707_mRNA and bin3.fa_assembly.RAST.CDS.707)

26. ATP:UMP phosphotransferase, EC 2.7.4.14, 2.7.4.4, 2.7.4.22
   ATP + H+ + UMP ⇌ ADP + UDP  (cytosol)
   Genes: bin3.fa_assembly.RAST.CDS.3240

27. hydrogen-carbonate:L-glutamine amido-ligase (ADP-forming, carbamate-phosphorylating), EC 6.3.5.5
   H2O + 2 ATP + L-Glutamine + H2CO3 → 2 ADP + Phosphate + L-Glutamate + 2 H+ + Carbamoylphosphate  (cytosol)
   Genes: bin3.fa_assembly.RAST.CDS.3614 and bin3.fa_assembly.RAST.CDS.3613_mRNA and bin3.fa_assembly.RAST.CDS.3614_mRNA and bin3.fa_assembly.RAST.CDS.3613

28. Carbamoyl-phosphate:L-aspartate carbamoyltransferase, EC 2.1.3.2
   L-Aspartate + Carbamoylphosphate → Phosphate + H+ + N-Carbamoyl-L-aspartate  (cytosol)
   Genes: (bin3.fa_assembly.RAST.CDS.1739_mRNA and bin3.fa_assembly.RAST.CDS.1739) or (bin3.fa_assembly.RAST.CDS.1740_mRNA and bin3.fa_assembly.RAST.CDS.1740)

29. (S)-dihydroorotate:NAD+ oxidoreductase, EC 1.3.1.14, 1.3.3.2
   NAD + S-Dihydroorotate ⇌ NADH + H+ + Orotate  (cytosol)
   Genes: (bin3.fa_assembly.RAST.CDS.3181_mRNA and bin3.fa_assembly.RAST.CDS.3181) or (bin3.fa_assembly.RAST.CDS.3182_mRNA and bin3.fa_assembly.RAST.CDS.3182)

30. Orotidine-5'-phosphate:diphosphate phospho-alpha-D-ribosyl-transferase, EC 2.4.2.10
   PRPP + Orotate → PPi + H+ + Orotidylic acid  (cytosol)
   Genes: bin3.fa_assembly.RAST.CDS.3647 and bin3.fa_assembly.RAST.CDS.1152 and bin3.fa_assembly.RAST.CDS.3647_mRNA and bin3.fa_assembly.RAST.CDS.1152_mRNA

31. orotidine-5'-phosphate carboxy-lyase (UMP-forming), EC 4.1.1.23
   H+ + Orotidylic acid → CO2 + UMP  (cytosol)
   Genes: bin3.fa_assembly.RAST.CDS.746_mRNA and bin3.fa_assembly.RAST.CDS.2614_mRNA and bin3.fa_assembly.RAST.CDS.2614 and bin3.fa_assembly.RAST.CDS.746